AGORA2 Escherichia coli KTE171: Plant polysaccharide degradation
Organism: Escherichia coli KTE171
6 reactions and 5 genes.

reaction | equation | compartment | EC | gene rule | PMID
ABGAFT: UDP-apiose:apigenin 7-O-beta-D-glucoside 2-O-beta-D-apiofuranosyltransferase | Apigenin 7-O-beta-D-glucoside + UDP-apiose ⇌ Apigenin 7-O-[beta-D-apiosyl-(1->2)-beta-D-glucoside] + H+ + UDP | cytosol | - | A31Q_RS18055 | -
ARABPT: ATP:L-arabinose 1-phosphotransferase | L-arabinose + ATP ⇌ ADP + beta-L-Arabinose 1-phosphate | cytosol | - | WP_000144059.1 or A31Q_RS00405 | -
GALS3: a-galactosidase (melibiose) | H2O + Melibiose → D-Galactose + D-glucose | cytosol | 3.2.1.22 | A31Q_RS21335 | -
STYSGH: a-galactosidase (stachyose) | H2O + Stachyose ⇌ D-Galactose + Raffinose | cytosol | 3.2.1.22 | A31Q_RS21335 | -
RAFGH: Raffinose galactohydrolase | H2O + Raffinose → D-Galactose + Sucrose | cytosol | 3.2.1.22 | A31Q_RS21335 | -
SUCR: sucrose hydrolyzing enzyme | H2O + Sucrose → D-Fructose + D-glucose | cytosol | 3.2.1.26 | A31Q_RS16640 | -

Genes: A31Q_RS18055, WP_000144059.1, A31Q_RS00405, A31Q_RS21335, A31Q_RS16640